Path2Models BMID000000141471: Lysine degradation
Organism: Streptococcus pseudopneumoniae (strain IS7493)
5 reactions and 3 genes.
The model assigns no subsystems; reactions are grouped by the KEGG pathway of their KEGG reaction, so a group may be only a fragment of its pathway. Arrows are two-way because the pipeline did not curate directions.

- H2O + L-saccharopine + NAD(+) ⇌ H(+) + NADH(2-) + 2-oxoglutarate + L-lysinium(1+) in the intracellular. N6-(L-1,3-Dicarboxypropyl)-L-lysine:NAD+ oxidoreductase (L-lysine-forming) (EC 1.5.1.7), encoded by SPPN_RS06365 [SPPN_06435].
- H2O + L-saccharopine + NADP(+) ⇌ H(+) + 2-oxoglutarate + NADPH + L-lysinium(1+) in the intracellular. N6-(L-1,3-Dicarboxypropyl)-L-lysine:NADP+ oxidoreductase (L-lysine-forming) (EC 1.5.1.7, 1.5.1.8), encoded by SPPN_RS06365 [SPPN_06435].
- H(+) + L-lysinium(1+) ⇌ CO(2) + cadaverine in the intracellular. L-lysine carboxy-lyase (cadaverine-forming) (EC 4.1.1.18), encoded by MetaCyc_GHLA_1282_MONOMER.
- H2O + L-saccharopine + NAD(+) ⇌ H(+) + NADH(2-) + allysine zwitterion + L-glutamate in the intracellular. N6-(L-1,3-Dicarboxypropyl)-L-lysine:NAD+ oxidoreductase (EC 1.5.1.9), encoded by MetaCyc_GHLA_1280_MONOMER.
- H2O + crotonoyl-CoA(4-) ⇌ (S)-3-hydroxybutanoyl-CoA(4-) in the intracellular. (S)-3-Hydroxybutanoyl-CoA hydro-lyase (EC 4.2.1.-, 4.2.1.116, 4.2.1.17, 4.2.1.55), no gene assigned.

Genes: SPPN_RS06365, MetaCyc_GHLA_1282_MONOMER, MetaCyc_GHLA_1280_MONOMER